L-isoleucine biosynthesis III in an organism or community that the file does not name
Subsystem of output_orthofinder_from_IAI1 (PaulineGHG/aucomana), a genome-scale metabolic model of an organism or community that the file does not name. It holds 4 reactions and 9 genes.

- H+ + pyruvate + 2-oxobutanoate => (S)-2-aceto-2-hydroxybutanoate + CO2 in the cytosol. 2-aceto-2-hydroxy-butyrate synthase, encoded by (SF3790) or (SF3791) or (SF0072) or (SF3844) or (SF0073) or (SF3843).
- H+ + (S)-2-aceto-2-hydroxybutanoate + NADPH => (R)-2,3-dihydroxy-3-methylpentanoate + NADP+ in the cytosol. ketol-acid reductoisomerase, NAD(P)-binding, encoded by SF3848.
- (R)-2,3-dihydroxy-3-methylpentanoate => H2O + (3S)-3-methyl-2-oxopentanoate in the cytosol. 2,3-Dihydroxy-3-methylvalerate dehydratase, encoded by SF3846.
- L-isoleucine + 2-oxoglutarate <=> L-glutamate + (3S)-3-methyl-2-oxopentanoate in the cytosol. branched-chain amino-acid aminotransferase, encoded by SF3845.